glycolysis II (from fructose 6-phosphate) in Eubacterium ventriosum ATCC 27560
Subsystem of Generated by homology with MetaCyc database (JunGeng/Microbiota-D3), a genome-scale metabolic model of Eubacterium ventriosum ATCC 27560. It holds 8 reactions and 9 genes.

reaction | equation | compartment | EC | gene rule | PMID
6PFRUCTPHOS-RXN: 6-phosphofructokinase;6-phosphofructose kinase | ATP + beta-D-fructofuranose 6-phosphate -> ADP + beta-D-fructose 1,6-bisphosphate + H+ | system | 2.7.1.11 | NQ558_RS07810 [WP_040447087.1] | -
F16ALDOLASE-RXN: fructose-bisphosphate aldolase;fructose-1,6-bisphosphate aldolase;D-fructose-1,6-bisphosphate D-glyceraldehyde-3-phosphate-lyase (glycerone-phosphate-forming);fructose bisphosphate aldolase;D-fructose 1,6-bisphosphate aldolase | beta-D-fructose 1,6-bisphosphate <-> glycerone phosphate + D-glyceraldehyde 3-phosphate | system | 4.1.2.13 | fba [WP_005363179.1] | -
TRIOSEPISOMERIZATION-RXN: triose phosphate isomerase;D-glyceraldehyde-3-phosphate aldose-ketose-isomerase;triosephosphate isomerase;triose-phosphate isomerase | D-glyceraldehyde 3-phosphate <-> glycerone phosphate | system | 5.3.1.1 | NQ558_RS06985 [WP_005363860.1] or tpiA [WP_005363862.1] | -
GAPOXNPHOSPHN-RXN: glyceraldehyde-3-phosphate dehydrogenase;NAD-dependent glyceraldehyde-3-phosphate dehydrogenase;NAD+-dependent glyceraldehyde-3-phosphate dehydrogenase;glyceraldehyde 3-phosphate dehydrogenase | D-glyceraldehyde 3-phosphate + NAD+ + phosphate <-> 3-phospho-D-glyceroyl-phosphate + NADH + H+ | system | 1.2.1.12 | gap [WP_005363858.1] | -
PHOSGLYPHOS-RXN: phosphoglycerate kinase;3-phosphoglycerate kinase | ATP + 3-phospho-D-glycerate <-> ADP + 3-phospho-D-glyceroyl-phosphate | system | 2.7.2.3 | NQ558_RS06985 [WP_005363860.1] | -
3PGAREARR-RXN: 2,3-bisphosphoglycerate-independent phosphoglycerate mutase;2,3-bisphosphoglycerate-dependent phosphoglycerate mutase;cofactor-independent phosphoglycerate mutase | 2-phospho-D-glycerate <-> 3-phospho-D-glycerate | system | 5.4.2.12 | gpmI [WP_005363866.1] or NQ558_RS10675 [WP_040446338.1] | -
2PGADEHYDRAT-RXN: enolase;phosphoglycerate enolase;phosphopyruvate hydratase | 2-phospho-D-glycerate <-> phosphoenolpyruvate + H2O | system | 4.2.1.11 | eno [WP_005363870.1] or eno [WP_005363919.1] | -
PEPDEPHOS-RXN: pyruvate kinase | ADP + phosphoenolpyruvate + H+ -> ATP + pyruvate | system | 2.7.1.40 | pyk [WP_005362100.1] | -